One subsystem of The Consensus Genome-Scale Metabolic Model of Yeast (saranicolesousa/S4WC), a genome-scale metabolic model of Saccharomyces cerevisiae S288C: 40 reactions and 3 genes.

reaction | equation | compartment | EC | gene rule | PMID
diglyceride (1-16:0, 2-16:1) transport, ER membrane-Golgi membrane | diglyceride (1-16:0, 2-16:1) [endoplasmic reticulum membrane] <-> diglyceride (1-16:0, 2-16:1) [Golgi membrane] | several | - | - | -
diglyceride (1-16:1, 2-16:1) transport, ER membrane-Golgi membrane | diglyceride (1-16:1, 2-16:1) [endoplasmic reticulum membrane] <-> diglyceride (1-16:1, 2-16:1) [Golgi membrane] | several | - | - | -
diglyceride (1-18:0, 2-16:1) transport, ER membrane-Golgi membrane | diglyceride (1-18:0, 2-16:1) [endoplasmic reticulum membrane] <-> diglyceride (1-18:0, 2-16:1) [Golgi membrane] | several | - | - | -
diglyceride (1-18:1, 2-16:1) transport, ER membrane-Golgi membrane | diglyceride (1-18:1, 2-16:1) [endoplasmic reticulum membrane] <-> diglyceride (1-18:1, 2-16:1) [Golgi membrane] | several | - | - | -
diglyceride (1-16:0, 2-18:1) transport, ER membrane-Golgi membrane | diglyceride (1-16:0, 2-18:1) [endoplasmic reticulum membrane] <-> diglyceride (1-16:0, 2-18:1) [Golgi membrane] | several | - | - | -
diglyceride (1-16:1, 2-18:1) transport, ER membrane-Golgi membrane | diglyceride (1-16:1, 2-18:1) [endoplasmic reticulum membrane] <-> diglyceride (1-16:1, 2-18:1) [Golgi membrane] | several | - | - | -
diglyceride (1-18:0, 2-18:1) transport, ER membrane-Golgi membrane | diglyceride (1-18:0, 2-18:1) [endoplasmic reticulum membrane] <-> diglyceride (1-18:0, 2-18:1) [Golgi membrane] | several | - | - | -
diglyceride (1-18:1, 2-18:1) transport, ER membrane-Golgi membrane | diglyceride (1-18:1, 2-18:1) [endoplasmic reticulum membrane] <-> diglyceride (1-18:1, 2-18:1) [Golgi membrane] | several | - | - | -
phosphatidate (1-16:0, 2-16:1) transport, ER membrane-Golgi membrane | phosphatidate (1-16:0, 2-16:1) [endoplasmic reticulum membrane] <-> phosphatidate (1-16:0, 2-16:1) [Golgi membrane] | several | - | - | -
phosphatidate (1-16:1, 2-16:1) transport, ER membrane-Golgi membrane | phosphatidate (1-16:1, 2-16:1) [endoplasmic reticulum membrane] <-> phosphatidate (1-16:1, 2-16:1) [Golgi membrane] | several | - | - | -
phosphatidate (1-18:0, 2-16:1) transport, ER membrane-Golgi membrane | phosphatidate (1-18:0, 2-16:1) [endoplasmic reticulum membrane] <-> phosphatidate (1-18:0, 2-16:1) [Golgi membrane] | several | - | - | -
phosphatidate (1-18:1, 2-16:1) transport, ER membrane-Golgi membrane | phosphatidate (1-18:1, 2-16:1) [endoplasmic reticulum membrane] <-> phosphatidate (1-18:1, 2-16:1) [Golgi membrane] | several | - | - | -
phosphatidate (1-16:0, 2-18:1) transport, ER membrane-Golgi membrane | phosphatidate (1-16:0, 2-18:1) [endoplasmic reticulum membrane] <-> phosphatidate (1-16:0, 2-18:1) [Golgi membrane] | several | - | - | -
phosphatidate (1-16:1, 2-18:1) transport, ER membrane-Golgi membrane | phosphatidate (1-16:1, 2-18:1) [endoplasmic reticulum membrane] <-> phosphatidate (1-16:1, 2-18:1) [Golgi membrane] | several | - | - | -
phosphatidate (1-18:0, 2-18:1) transport, ER membrane-Golgi membrane | phosphatidate (1-18:0, 2-18:1) [endoplasmic reticulum membrane] <-> phosphatidate (1-18:0, 2-18:1) [Golgi membrane] | several | - | - | -
phosphatidate (1-18:1, 2-18:1) transport, ER membrane-Golgi membrane | phosphatidate (1-18:1, 2-18:1) [endoplasmic reticulum membrane] <-> phosphatidate (1-18:1, 2-18:1) [Golgi membrane] | several | - | - | -
1-phosphatidyl-1D-myo-inositol (1-16:0, 2-16:1) transport, ER membrane-Golgi membrane | 1-phosphatidyl-1D-myo-inositol (1-16:0, 2-16:1) [endoplasmic reticulum membrane] <-> 1-phosphatidyl-1D-myo-inositol (1-16:0, 2-16:1) [Golgi membrane] | several | - | - | -
1-phosphatidyl-1D-myo-inositol (1-16:1, 2-16:1) transport, ER membrane-Golgi membrane | 1-phosphatidyl-1D-myo-inositol (1-16:1, 2-16:1) [endoplasmic reticulum membrane] <-> 1-phosphatidyl-1D-myo-inositol (1-16:1, 2-16:1) [Golgi membrane] | several | - | - | -
1-phosphatidyl-1D-myo-inositol (1-18:0, 2-16:1) transport, ER membrane-Golgi membrane | 1-phosphatidyl-1D-myo-inositol (1-18:0, 2-16:1) [endoplasmic reticulum membrane] <-> 1-phosphatidyl-1D-myo-inositol (1-18:0, 2-16:1) [Golgi membrane] | several | - | - | -
1-phosphatidyl-1D-myo-inositol (1-18:1, 2-16:1) transport, ER membrane-Golgi membrane | 1-phosphatidyl-1D-myo-inositol (1-18:1, 2-16:1) [endoplasmic reticulum membrane] <-> 1-phosphatidyl-1D-myo-inositol (1-18:1, 2-16:1) [Golgi membrane] | several | - | - | -
1-phosphatidyl-1D-myo-inositol (1-16:0, 2-18:1) transport, ER membrane-Golgi membrane | 1-phosphatidyl-1D-myo-inositol (1-16:0, 2-18:1) [endoplasmic reticulum membrane] <-> 1-phosphatidyl-1D-myo-inositol (1-16:0, 2-18:1) [Golgi membrane] | several | - | - | -
1-phosphatidyl-1D-myo-inositol (1-16:1, 2-18:1) transport, ER membrane-Golgi membrane | 1-phosphatidyl-1D-myo-inositol (1-16:1, 2-18:1) [endoplasmic reticulum membrane] <-> 1-phosphatidyl-1D-myo-inositol (1-16:1, 2-18:1) [Golgi membrane] | several | - | - | -
1-phosphatidyl-1D-myo-inositol (1-18:0, 2-18:1) transport, ER membrane-Golgi membrane | 1-phosphatidyl-1D-myo-inositol (1-18:0, 2-18:1) [endoplasmic reticulum membrane] <-> 1-phosphatidyl-1D-myo-inositol (1-18:0, 2-18:1) [Golgi membrane] | several | - | - | -
1-phosphatidyl-1D-myo-inositol (1-18:1, 2-18:1) transport, ER membrane-Golgi membrane | 1-phosphatidyl-1D-myo-inositol (1-18:1, 2-18:1) [endoplasmic reticulum membrane] <-> 1-phosphatidyl-1D-myo-inositol (1-18:1, 2-18:1) [Golgi membrane] | several | - | - | -
phosphatidyl-L-serine (1-16:0, 2-16:1) transport, ER membrane-Golgi membrane | phosphatidyl-L-serine (1-16:0, 2-16:1) [endoplasmic reticulum membrane] <-> phosphatidyl-L-serine (1-16:0, 2-16:1) [Golgi membrane] | several | - | NEO1 [YIL048W] or DNF3 [YMR162C] | -
phosphatidyl-L-serine (1-16:1, 2-16:1) transport, ER membrane-Golgi membrane | phosphatidyl-L-serine (1-16:1, 2-16:1) [endoplasmic reticulum membrane] <-> phosphatidyl-L-serine (1-16:1, 2-16:1) [Golgi membrane] | several | - | NEO1 [YIL048W] or DNF3 [YMR162C] | -
phosphatidyl-L-serine (1-18:0, 2-16:1) transport, ER membrane-Golgi membrane | phosphatidyl-L-serine (1-18:0, 2-16:1) [endoplasmic reticulum membrane] <-> phosphatidyl-L-serine (1-18:0, 2-16:1) [Golgi membrane] | several | - | NEO1 [YIL048W] or DNF3 [YMR162C] | -
phosphatidyl-L-serine (1-18:1, 2-16:1) transport, ER membrane-Golgi membrane | phosphatidyl-L-serine (1-18:1, 2-16:1) [endoplasmic reticulum membrane] <-> phosphatidyl-L-serine (1-18:1, 2-16:1) [Golgi membrane] | several | - | NEO1 [YIL048W] or DNF3 [YMR162C] | -
phosphatidyl-L-serine (1-16:0, 2-18:1) transport, ER membrane-Golgi membrane | phosphatidyl-L-serine (1-16:0, 2-18:1) [endoplasmic reticulum membrane] <-> phosphatidyl-L-serine (1-16:0, 2-18:1) [Golgi membrane] | several | - | NEO1 [YIL048W] or DNF3 [YMR162C] | -
phosphatidyl-L-serine (1-16:1, 2-18:1) transport, ER membrane-Golgi membrane | phosphatidyl-L-serine (1-16:1, 2-18:1) [endoplasmic reticulum membrane] <-> phosphatidyl-L-serine (1-16:1, 2-18:1) [Golgi membrane] | several | - | NEO1 [YIL048W] or DNF3 [YMR162C] | -
phosphatidyl-L-serine (1-18:0, 2-18:1) transport, ER membrane-Golgi membrane | phosphatidyl-L-serine (1-18:0, 2-18:1) [endoplasmic reticulum membrane] <-> phosphatidyl-L-serine (1-18:0, 2-18:1) [Golgi membrane] | several | - | NEO1 [YIL048W] or DNF3 [YMR162C] | -
phosphatidyl-L-serine (1-18:1, 2-18:1) transport, ER membrane-Golgi membrane | phosphatidyl-L-serine (1-18:1, 2-18:1) [endoplasmic reticulum membrane] <-> phosphatidyl-L-serine (1-18:1, 2-18:1) [Golgi membrane] | several | - | NEO1 [YIL048W] or DNF3 [YMR162C] | -
phosphatidylethanolamine (1-16:0, 2-16:1) transport, Golgi membrane-ER membrane | phosphatidylethanolamine (1-16:0, 2-16:1) [Golgi membrane] <-> phosphatidylethanolamine (1-16:0, 2-16:1) [endoplasmic reticulum membrane] | several | - | DRS2 [YAL026C] | -
phosphatidylethanolamine (1-16:1, 2-16:1) transport, Golgi membrane-ER membrane | phosphatidylethanolamine (1-16:1, 2-16:1) [Golgi membrane] <-> phosphatidylethanolamine (1-16:1, 2-16:1) [endoplasmic reticulum membrane] | several | - | DRS2 [YAL026C] | -
phosphatidylethanolamine (1-18:0, 2-16:1) transport, Golgi membrane-ER membrane | phosphatidylethanolamine (1-18:0, 2-16:1) [Golgi membrane] <-> phosphatidylethanolamine (1-18:0, 2-16:1) [endoplasmic reticulum membrane] | several | - | DRS2 [YAL026C] | -
phosphatidylethanolamine (1-18:1, 2-16:1) transport, Golgi membrane-ER membrane | phosphatidylethanolamine (1-18:1, 2-16:1) [Golgi membrane] <-> phosphatidylethanolamine (1-18:1, 2-16:1) [endoplasmic reticulum membrane] | several | - | DRS2 [YAL026C] | -
phosphatidylethanolamine (1-16:0, 2-18:1) transport, Golgi membrane-ER membrane | phosphatidylethanolamine (1-16:0, 2-18:1) [Golgi membrane] <-> phosphatidylethanolamine (1-16:0, 2-18:1) [endoplasmic reticulum membrane] | several | - | DRS2 [YAL026C] | -
phosphatidylethanolamine (1-16:1, 2-18:1) transport, Golgi membrane-ER membrane | phosphatidylethanolamine (1-16:1, 2-18:1) [Golgi membrane] <-> phosphatidylethanolamine (1-16:1, 2-18:1) [endoplasmic reticulum membrane] | several | - | DRS2 [YAL026C] | -
phosphatidylethanolamine (1-18:0, 2-18:1) transport, Golgi membrane-ER membrane | phosphatidylethanolamine (1-18:0, 2-18:1) [Golgi membrane] <-> phosphatidylethanolamine (1-18:0, 2-18:1) [endoplasmic reticulum membrane] | several | - | DRS2 [YAL026C] | -
phosphatidylethanolamine (1-18:1, 2-18:1) transport, Golgi membrane-ER membrane | phosphatidylethanolamine (1-18:1, 2-18:1) [Golgi membrane] <-> phosphatidylethanolamine (1-18:1, 2-18:1) [endoplasmic reticulum membrane] | several | - | DRS2 [YAL026C] | -

Subsystem: Transport [erm, gm]